One subsystem of Path2Models BMID000000140885, a genome-scale metabolic model of Vibrio cholerae serotype O1 (strain ATCC 39315 / El Tor Inaba N16961): 6 reactions and 4 genes.
The model assigns no subsystems; reactions are grouped by the KEGG pathway of their KEGG reaction, so a group may be only a fragment of its pathway. Arrows are two-way because the pipeline did not curate directions.

1. R05351, EC 1.1.1.-
   H(+) + NADH(2-) + acetyl-CoA(4-) <=> CoA + oxirane + NAD(+)  (intracellular)
   Genes: VC1147
   KEGG R05351

2. trans-3-Chloro-2-propene-1-ol:NAD+ oxidoreductase, EC 1.1.1.1
   H(+) + NADH(2-) + trans-3-Chloroallyl aldehyde <=> 3-chloroprop-2-en-1-ol + NAD(+)  (intracellular)
   Genes: VC2033
   KEGG R05233

3. cis-3-chloro-2-propene-1-ol:NAD+ oxidoreductase, EC 1.1.1.1
   H(+) + NADH(2-) + cis-3-Chloroallyl aldehyde <=> cis-3-chloroprop-2-en-1-ol + NAD(+)  (intracellular)
   Genes: VC2033
   KEGG R05234

4. Chloroacetaldehyde:NAD+ oxidoreductase, EC 1.2.1.-, 1.2.1.3
   2 H(+) + NADH(2-) + chloroacetate <=> chloroacetaldehyde + H2O + NAD(+)  (intracellular)
   Genes: VC0819 or VC1819
   KEGG R05286

5. R05237, EC 1.2.1.3
   H2O + trans-3-Chloroallyl aldehyde <=> 2 H(+) + 3-chloroacrylate  (intracellular)
   Genes: VC0819 or VC1819
   KEGG R05237

6. R05238, EC 1.2.1.3
   H2O + cis-3-Chloroallyl aldehyde <=> 2 H(+) + cis-3-Chloroacrylic acid  (intracellular)
   Genes: VC0819 or VC1819
   KEGG R05238

Subsystem: Chloroalkane and chloroalkene degradation